AGORA2 Salmonella enterica subsp enterica serovar Newport str CVM 35199: Fluorobenzoate degradation
Organism: Salmonella enterica subsp enterica serovar Newport str CVM 35199
3 reactions and 1 gene.

reaction | equation | compartment | EC | gene rule | PMID
3-fluorocyclohexadiene-cis,cis-1,2-diol-1-carboxylate:NAD+oxidoreductase (decarboxylating) | 3-Fluorocyclohexadiene-cis,cis-1,2-diol-1-carboxylate + NAD+ → 3-Fluorocatechol + CO2 + NADH | cytosol | - | WP_001112175.1 | -
4-fluorocyclohexadiene-cis,cis-1,2-diol-1-carboxylate:NAD+oxidoreductase (decarboxylating) | 4-Fluorocyclohexadiene-cis,cis-1,2-diol-1-carboxylate + NAD+ ⇌ 4-Fluorocatechol + CO2 + NADH | cytosol | - | WP_001112175.1 | -
5-Fluorocyclohexadiene-cis,cis-1,2-diol-1-carboxylate:NAD+oxidoreductase (decarboxylating) | 5-Fluorocyclohexadiene-cis,cis-1,2-diol-1-carboxylate + NAD+ ⇌ 4-Fluorocatechol + CO2 + NADH | cytosol | - | WP_001112175.1 | -